Alanine and aspartate metabolism in Bartonella quintana Toulouse
Subsystem of AGORA 1.03 Bartonella quintana Toulouse, a genome-scale metabolic model of Bartonella quintana Toulouse. It holds 6 reactions and 10 genes.

1. Alanine Racemase (ALAR), EC 5.1.1.1
   L-alanine <-> D-alanine  (cytosol)
   Genes: 283165.6.peg.1193

2. D-alanine--D-alanine ligase (EC 6.3.2.4) (ALAALA)
   2 D-alanine + ATP -> ADP + D-Alanyl-D-alanine + proton + hydrogenphosphate  (cytosol)
   Genes: 283165.6.peg.1041

3. L-Asparagine Amidohydrolase / Cyanoamino Acid Metabolism / Nitrogen Metabolism Ec:3.5.1.1 Ec:3.5.1.38 (r0127)
   L-asparagine + Water -> L-aspartate(1-) + Ammonium  (cytosol)
   Genes: 283165.4.peg.223

4. argininosuccinate synthase, reversible (ARGSSr)
   L-aspartate(1-) + ATP + L-citrulline <-> AMP + N(omega)-(L-Arginino)succinate + proton + Diphosphate  (cytosol)
   Genes: 283165.6.peg.26

5. Argininosuccinate Lyase (ARGSL), EC 4.3.2.1
   N(omega)-(L-Arginino)succinate <-> L-argininium(1+) + Fumarate  (cytosol)
   Genes: (283165.6.peg.1592 and 283165.6.peg.1593 and 283165.6.peg.1594 and 283165.6.peg.1595) or 283165.6.peg.888

6. Aspartate Transaminase (ASPTA), EC 2.6.1.1
   2-Oxoglutarate + L-aspartate(1-) <-> L-glutamate(1-) + Oxaloacetate  (cytosol)
   Genes: 283165.6.peg.1095

Genes: 283165.6.peg.1041, 283165.6.peg.1193, 283165.6.peg.1592, 283165.6.peg.1593, 283165.6.peg.1594, 283165.6.peg.1595, 283165.6.peg.888, 283165.6.peg.26, 283165.6.peg.1095, 283165.4.peg.223